Carbon fixation in photosynthetic organisms - Marinomonas sp. THO17
KEGG pathway math00710
Organism: Marinomonas sp. THO17 (Prokaryotes > Bacteria > other Gammaproteobacteria > Marinomonas)
The steps and any description are KEGG's general ones. This genome's genes are matched to them by orthology.
Only part of this genome's gene assignments is listed here.
Class: Metabolism > Energy metabolism

## Reductive pentose phosphate cycle (Calvin cycle) (module M00165, partly present)
1. CO2 + D-Ribulose 1,5-bisphosphate => 3-Phospho-D-glycerate. Reaction R00024.
2. 3-Phospho-D-glycerate => 3-Phospho-D-glyceroyl phosphate. ATP + 3-Phospho-D-glycerate <=> ADP + 3-Phospho-D-glyceroyl phosphate (R01512, EC 2.7.2.3). Catalysed by phosphoglycerate kinase: THO17_24170.
3. 3-Phospho-D-glyceroyl phosphate => D-Glyceraldehyde 3-phosphate. Reaction R01061 or R01063.
4. D-Glyceraldehyde 3-phosphate <=> Glycerone phosphate (R01015, EC 5.3.1.1). Catalysed by triosephosphate isomerase (TIM): tpiA (THO17_29600).
5. D-Glyceraldehyde 3-phosphate + Glycerone phosphate => D-Fructose 1,6-bisphosphate. D-Fructose 1,6-bisphosphate <=> Glycerone phosphate + D-Glyceraldehyde 3-phosphate (R01068, EC 4.1.2.13). Catalysed by fructose-bisphosphate aldolase, class II: fba (THO17_24180).
6. D-Fructose 1,6-bisphosphate => D-Fructose 6-phosphate. Reaction R00762.
7. D-Fructose 6-phosphate + D-Glyceraldehyde 3-phosphate <=> D-Erythrose 4-phosphate + D-Xylulose 5-phosphate (R01067, EC 2.2.1.1). Catalysed by transketolase: tkt (THO17_24150).
8. D-Erythrose 4-phosphate + Glycerone phosphate => Sedoheptulose 1,7-bisphosphate. Sedoheptulose 1,7-bisphosphate <=> Glycerone phosphate + D-Erythrose 4-phosphate (R01829, EC 4.1.2.13). Catalysed by fructose-bisphosphate aldolase, class II: fba.
9. From the product of step 7: D-Erythrose 4-phosphate + D-Fructose 6-phosphate => Sedoheptulose 7-phosphate + D-Glyceraldehyde 3-phosphate. Sedoheptulose 7-phosphate + D-Glyceraldehyde 3-phosphate <=> D-Erythrose 4-phosphate + D-Fructose 6-phosphate (R08575, EC 2.2.1.2). Catalysed by transaldolase: tal (THO17_06820).
10. From the product of step 8: Sedoheptulose 1,7-bisphosphate => Sedoheptulose 7-phosphate. Reaction R01845.
11. Sedoheptulose 7-phosphate + D-Glyceraldehyde 3-phosphate <=> D-Ribose 5-phosphate + D-Xylulose 5-phosphate (R01641, EC 2.2.1.1). Catalysed by transketolase: tkt.
12. D-Ribose 5-phosphate <=> D-Ribulose 5-phosphate (R01056, EC 5.3.1.6). Catalysed by ribose 5-phosphate isomerase A: rpiA (THO17_25220).
13. From the product of step 11: D-Xylulose 5-phosphate => D-Ribulose 5-phosphate. D-Ribulose 5-phosphate <=> D-Xylulose 5-phosphate (R01529, EC 5.1.3.1). Catalysed by ribulose-phosphate 3-epimerase: rpe (THO17_29940).
14. D-Ribulose 5-phosphate => D-Ribulose 1,5-bisphosphate. Reaction R01523.

## Further reactions
  Phosphoenolpyruvate => Oxaloacetate. Orthophosphate + Oxaloacetate <=> H2O + Phosphoenolpyruvate + CO2 (R00345, EC 4.1.1.31). Catalysed by phosphoenolpyruvate carboxylase: ppc (THO17_31760).
